# Cardiolipin Biosynthesis CL(8:0/12:0/12:0/a-21:0) (SMP0227004)

Organism: Homo sapiens
Category: Metabolite Pathway / Metabolic

## Summary
Cardiolipin (CL) is an important component of the inner mitochondrial membrane where it constitutes about 20% of the total lipid composition. It is essential for the optimal function of numerous enzymes that are involved in mitochondrial energy metabolism (Wikipedia). Cardiolipin biosynthesis occurs mainly in the mitochondria, but there also exists an alternative synthesis route for CDP-diacylglycerol that takes place in the endoplasmic reticulum. This second route may supplement this pathway. All membrane-localized enzymes are coloured dark green in the image. First, dihydroxyacetone phosphate (or glycerone phosphate) from glycolysis is used by the cytosolic enzyme glycerol-3-phosphate dehydrogenase [NAD(+)] to synthesize sn-glycerol 3-phosphate. Second, the mitochondrial outer membrane enzyme glycerol-3-phosphate acyltransferase esterifies an acyl-group to the sn-1 position of sn-glycerol 3-phosphate to form 1-acyl-sn-glycerol 3-phosphate (lysophosphatidic acid or LPA). Third, the enzyme 1-acyl-sn-glycerol-3-phosphate acyltransferase converts LPA into phosphatidic acid (PA or 1,2-diacyl-sn-glycerol 3-phosphate) by esterifying an acyl-group to the sn-2 position of the glycerol backbone. PA is then transferred to the inner mitochondrial membrane to continue cardiolipin synthesis. Fourth, magnesium-dependent phosphatidate cytidylyltransferase catalyzes the conversion of PA into CDP-diacylglycerol. Fifth, CDP-diacylglycerol--glycerol-3-phosphate 3-phosphatidyltransferase synthesizes phosphatidylglycerophosphate (PGP). Sixth, phosphatidylglycerophosphatase and protein-tyrosine phosphatase dephosphorylates PGP to form phosphatidylglycerol (PG). Last, cardiolipin synthase catalyzes the synthesis of cardiolipin by transferring a phosphatidyl group from a second CDP-diacylglycerol to PG. It requires a divalent metal cation cofactor.

## Proteins
Glycerol-3-phosphate dehydrogenase [NAD(+)], cytoplasmic (GPD1, P21695); 1-Acyl-sn-glycerol-3-phosphate acyltransferase epsilon (AGPAT5, Q9NUQ2); Phosphatidate cytidylyltransferase 2 (CDS2, O95674); CDP-diacylglycerol--glycerol-3-phosphate 3-phosphatidyltransferase, mitochondrial (PGS1, Q32NB8); Phosphatidylglycerophosphatase and protein-tyrosine phosphatase 1 (PTPMT1, Q8WUK0); Cardiolipin synthase (CRLS1, Q9UJA2); Glycerol-3-phosphate acyltransferase

## Genes in the diagram
GPAM

## Metabolites
Coenzyme A; Cytidine monophosphate; Cytidine triphosphate; Dihydroxyacetone phosphate; Glycerol 3-phosphate; Hydrogen Ion; Lauroyl-CoA; LysoPA(8:0/0:0); NAD; NADH; Octanoyl-CoA; PA(8:0/12:0); PG(16:0/16:0); Phosphate; Pyrophosphate; Water

## Reactions among these elements
1. Dihydroxyacetone phosphate + NADH => Glycerol 3-phosphate + NAD; catalyst: Glycerol-3-phosphate dehydrogenase [NAD(+)], cytoplasmic (GPD1)
2. Octanoyl-CoA + Glycerol 3-phosphate => Coenzyme A + LysoPA(8:0/0:0); catalyst: Glycerol-3-phosphate acyltransferase (GPAM)
3. LysoPA(8:0/0:0) + Lauroyl-CoA => Coenzyme A + PA(8:0/12:0); catalyst: 1-Acyl-sn-glycerol-3-phosphate acyltransferase epsilon

## References
PMID 16678169, PMID 21173190, PMID 22409430, PMID 16460752, PMID 24549054, PMID 7772607, PMID 14702039, PMID 17974005